Tetrahydrobiopterin metabolism in Escherichia coli S88
Subsystem of AGORA2 Escherichia coli S88, a genome-scale metabolic model of Escherichia coli S88, version 2.01. It holds 3 reactions and 2 genes.

1. 6, 7-Dihydropteridine Reductase, EC 1.5.1.34
   6,7-dihydrobiopterin + H+ + NADH => NAD+ + 5,6,7,8-tetrahydrobiopterin  (cytosol)
   Genes: ECS88_RS04065

2. GTP Cyclohydrolase I, EC 3.5.4.16
   GTP + H2O => 7,8-dihydroneopterin 3-triphosphate(4-) + Formate + H+  (cytosol)
   Genes: 585035.6.2279_1.peg

3. NADPH:6, 7-Dihydropteridine Oxidoreductase Ec:1.5.1.34
   6,7-dihydrobiopterin + H+ + NADPH => NADP+ + 5,6,7,8-tetrahydrobiopterin  (cytosol)
   Genes: ECS88_RS04065